EMBL GEMs Enterococcus saccharolyticus subsp saccharolyticus ATCC 43076: Reactions with no subsystem
Organism: Enterococcus saccharolyticus subsp saccharolyticus ATCC 43076
13 reactions and 11 genes.

1. Alcohol dehydrogenase (butanol) NADP depnedent (ALCD4y), EC 1.1.1, 1.1.1.-, 1.1.1.1
   NADP+ + Butanol => Butanal + H+ + NADPH  (cytosol)
   Genes: WP_016175526.1

2. NAD(P)H-flavin oxidoreductase (FLDO), EC 1.5.1.39
   Reduced FMN + NADP+ => FMN + H+ + NADPH  (cytosol)
   Genes: WP_016175521.1

3. Glutathione peroxidase (GTHPe_1)
   Oxidized glutathione + 2 H2O <=> 2 Reduced glutathione + Hydrogen peroxide  (extracellular space)
   Genes: WP_016174637.1

4. Hydroxymethylglutaryl CoA synthase (ir) (HMGCOASi), EC 2.3.3.10
   Acetoacetyl-CoA + Acetyl-CoA + H2O => CoA + H+ + Hydroxymethylglutaryl CoA  (cytosol)
   Genes: WP_016175509.1

5. Hydroxymethylglutaryl CoA reductase (ir) (HMGCOARi), EC 1.1.1.34
   2 H+ + 2 NADPH + Hydroxymethylglutaryl CoA => CoA + 2 NADP+ + R Mevalonate  (cytosol)
   Genes: WP_016175508.1

6. IMP cyclohydrolase (ICH), EC 3.5.4.10
   5-Formamido-1-(5-phospho-D-ribosyl)imidazole-4-carboxamide => H2O + IMP  (cytosol)
   Genes: WP_016174835.1

7. Acetohydroxy acid isomeroreductase (KARA1i), EC 1.1.1.86
   (S)-2-Acetolactate + H+ + NADPH => (R)-2,3-Dihydroxy-3-methylbutanoate + NADP+  (cytosol)
   Genes: WP_016175349.1

8. Nicotinate phosphoribosyltransferase (NCTPPRT)
   Nicotinate D-ribonucleotide + Diphosphate <=> H+ + Nicotinate + 5-Phospho-alpha-D-ribose 1-diphosphate  (cytosol)
   Genes: WP_016174449.1

9. Phosphoglycerate mutase (PGM_1), EC 5.4.2.12
   3-Phospho-D-glycerate <=> D-Glycerate 2-phosphate  (cytosol)
   Genes: WP_016175189.1 or WP_016176312.1

10. SCYSSL (SCYSSL_1)
   2 Reduced glutathione + S-Sulfo-L-cysteine <=> L-Cysteine + Oxidized glutathione + H+ + Sulfite  (cytosol)

11. O succinylhomoserine lyase  L cysteine (SHSL1_1)
   L-Cysteine + O-Succinyl-L-homoserine => H+ + Succinate + L Cystathionine  (cytosol)
   Genes: WP_016174431.1

12. Cystathionine b lyase (CYSTL_1)
   H2O + L Cystathionine => L-Homocysteine + Ammonium + Pyruvate  (cytosol)

13. Biomass reaction (Growth)
   0.000215957 10-Formyltetrahydrofolate + 0.497466 L-Alanine + 0.000215957 S-Adenosyl-L-methionine + 0.286451 L-Arginine + 0.233442 L-Asparagine + 0.233442 L-Aspartate + 52.4155 ATP + 0.00504062 Calcium + 0.00504062 Chloride + 0.000557809 CoA + 9.68419e-05 Co2+ + 0.129292 CTP + 0.000686609 Cu2+ + 0.0886878 L-Cysteine + 0.0253397 DATP + 0.0261638 DCTP + 0.0261638 DGTP + 0.0253397 DTTP + 0.000215957 FAD + 0.00650293 Fe2+ + 0.00756142 Fe3+ + 0.254849 L-Glutamine + 0.254849 L-Glutamate + 0.59329 Glycine + 0.208303 GTP + 47.0666 H2O + 0.0917461 L-Histidine + 0.281354 L-Isoleucine + 0.189029 Potassium + 0.436303 L-Leucine + 0.332324 L-Lysine + 0.148832 L-Methionine + 0.00840103 Magnesium + 0.000215957 5,10-Methylenetetrahydrofolate + 0.000669178 Mn2+ + 9.68419e-05 Menaquinol 8 + 0.00177318 NAD+ + 0.000432883 NADP+ + 0.179414 L-Phenylalanine + 0.214074 L-Proline + 0.000215957 Pyridoxal 5'-phosphate + 0.000215957 Riboflavin + 0.208977 L-Serine + 0.004201 Sulfate + 0.000215957 5,6,7,8-Tetrahydrofolate + 0.000215957 Thiamine diphosphate + 0.245675 L-Threonine + 0.0550478 L-Tryptophan + 0.133541 L-Tyrosine + 0.0968419 Undecaprenyl-diphospho-N-acetylmuramoyl-(N-acetylglucosamine)-L-ala-D-glu-meso-2,6-diaminopimeloyl-D-ala-D-ala + 0.139553 UTP + 0.409798 L-Valine + 0.000330231 Zinc => 52.2462 ADP + 52.2462 H+ + 52.242 Phosphate + 0.749462 Diphosphate  (cytosol)